One subsystem of Path2Models BMID000000141387, a genome-scale metabolic model of Bifidobacterium longum subsp. longum (strain BBMN68): 22 reactions and 21 genes.
The model assigns no subsystems; reactions are grouped by the KEGG pathway of their KEGG reaction, so a group may be only a fragment of its pathway. Arrows are two-way because the pipeline did not curate directions.

reaction | equation | compartment | EC | gene rule | PMID
5-phosphoribosylamine:diphosphate phospho-alpha-D-ribosyltransferase (glutamate-amidating) | H2O + L-glutamine zwitterion + 5-phosphoribosyl diphosphate <-> diphosphate(3-) + 5-phosphonato-D-ribosylaminium(1-) + L-glutamate | intracellular | 2.4.2.14 | BBMN68_869 | -
hydrogen-carbonate:L-glutamine amido-ligase (ADP-forming, carbamate-phosphorylating) | H2O + 2 ATP + L-glutamine zwitterion + bicarbonate <-> 2 H(+) + carbamoyl phosphate(2-) + 2 ADP + L-glutamate + phosphate | intracellular | 6.3.5.5 | BBMN68_113 or BBMN68_114 | -
carbamoyl-phosphate:L-aspartate carbamoyltransferase | H(+) + N-carbamoyl-L-aspartate(2-) + phosphate <-> carbamoyl phosphate(2-) + L-aspartate(1-) | intracellular | 2.1.3.2 | BBMN68_533 or BBMN68_534 | -
IMP:L-aspartate ligase (GDP-forming) | H(+) + IMP(2-) + L-aspartate(1-) + GTP <-> 2 H(+) + GDP(2-) + N(6)-(1,2-dicarboxylatoethyl)-AMP(4-) + phosphate | intracellular | 6.3.4.4 | BBMN68_1276 | -
N6-(1,2-dicarboxyethyl)AMP AMP-lyase (fumarate-forming) | AMP + fumarate(2-) <-> N(6)-(1,2-dicarboxylatoethyl)-AMP(4-) | intracellular | 4.3.2.2 | BBMN68_29 | -
L-Aspartic acid:oxygen oxidoreductase (deaminating) | H2O + dioxygen + L-aspartate(1-) <-> NH4(+) + hydrogen peroxide + oxaloacetate | intracellular | 1.4.3.15, 1.4.3.16, 1.4.3.2 | BBMN68_267 | -
L-Aspartate ammonia-lyase | NH4(+) + fumarate(2-) <-> L-aspartate(1-) | intracellular | 3.5.1.38, 4.3.1.1 | BBMN68_1100 | -
L-Aspartate:2-oxoglutarate aminotransferase | oxaloacetate + L-glutamate <-> 2-oxoglutarate + L-aspartate(1-) | intracellular | 2.6.1.1 | BBMN68_522 or BBMN68_404 | -
L-Alanine:2-oxoglutarate aminotransferase | pyruvate + L-glutamate <-> 2-oxoglutarate + L-alanine zwitterion | intracellular | 2.6.1.2 | BBMN68_404 or BBMN68_522 | -
L-Glutamate:NADP+ oxidoreductase (transaminating) | H(+) + 2-oxoglutarate + L-glutamine zwitterion + NADPH <-> NADP(+) + 2 L-glutamate | intracellular | 1.4.1.13 | BBMN68_572 or BBMN68_573 or BBMN68_1362 or BBMN68_522 | -
L-glutamate:NAD+ oxidoreductase (transaminating) | H(+) + NADH(2-) + 2-oxoglutarate + L-glutamine zwitterion <-> NAD(+) + 2 L-glutamate | intracellular | 1.4.1.14 | BBMN68_572 or BBMN68_573 or BBMN68_1362 or BBMN68_522 | -
L-Glutamate:NADP+ oxidoreductase (deaminating) | H2O + NADP(+) + L-glutamate <-> H(+) + NH4(+) + 2-oxoglutarate + NADPH | intracellular | 1.4.1.13, 1.4.1.2, 1.4.1.3, 1.4.1.4 | BBMN68_1362 or BBMN68_522 or BBMN68_572 or BBMN68_573 | -
L-glutamate:NAD+ oxidoreductase (deaminating) | H2O + NAD(+) + L-glutamate <-> H(+) + NADH(2-) + NH4(+) + 2-oxoglutarate | intracellular | 1.4.1.2, 1.4.1.3, 1.4.1.4 | BBMN68_1362 or BBMN68_522 or BBMN68_572 or BBMN68_573 | -
L-Alanine:NAD+ oxidoreductase (deaminating) | H2O + L-alanine zwitterion + NAD(+) <-> H(+) + NADH(2-) + NH4(+) + pyruvate | intracellular | 1.4.1.1 | BBMN68_404 | -
L-Glutamate:ammonia ligase (ADP-forming) | H(+) + L-glutamine zwitterion + ADP + phosphate <-> NH4(+) + ATP + L-glutamate | intracellular | 6.3.1.2 | BBMN68_187 or BBMN68_827 | -
L-glutamine:D-fructose-6-phosphate isomerase (deaminating) | L-glutamine zwitterion + beta-D-fructofuranose 6-phosphate(2-) <-> 2-ammonio-2-deoxy-D-glucopyranose 6-phosphate(1-) + L-glutamate | intracellular | 2.6.1.16 | BBMN68_937 or BBMN68_1432 or BBMN68_234 | -
L-Glutamine amidohydrolase | H2O + L-glutamine zwitterion <-> NH4(+) + L-glutamate | intracellular | 1.4.1.13, 1.4.7.1, 3.5.1.2, 3.5.1.38, 4.3.3.6, 6.3.5.4, 6.3.5.5 | BBMN68_187 or BBMN68_827 | -
L-aspartate:L-glutamine amido-ligase (AMP-forming) | H2O + ATP + L-glutamine zwitterion + L-aspartate(1-) <-> H(+) + diphosphate(3-) + AMP + L-asparagine zwitterion + L-glutamate | intracellular | 6.3.5.4 | BBMN68_572 or BBMN68_573 | -
L-Citrulline:L-aspartate ligase (AMP-forming) | H(+) + diphosphate(3-) + AMP + (N(omega)-L-arginino)succinate(1-) <-> L-citrulline zwitterion + ATP + L-aspartate(1-) | intracellular | 6.3.4.5 | BBMN68_809 | -
L-alanine:oxaloacetate aminotransferase | pyruvate + L-aspartate(1-) <-> L-alanine zwitterion + oxaloacetate | intracellular | 2.6.1.12 | BBMN68_404 | -
L-Alanine:glyoxylate aminotransferase | pyruvate + glycine <-> L-alanine zwitterion + glyoxylate | intracellular | 2.6.1.44 | BBMN68_404 | -
2-(Nomega-L-arginino)succinate arginine-lyase (fumarate-forming) | L-argininium(1+) + fumarate(2-) <-> (N(omega)-L-arginino)succinate(1-) | intracellular | 4.3.2.1 | BBMN68_808 | -

Subsystem: Alanine, aspartate and glutamate metabolism